MegaModel for ASV00058 from 10 GCFs (ModelSEED/ProjectNotebooks): Cell wall biosynthesis
Organism: Limosilactobacillus reuteri MM2-3
28 reactions and 11 genes.
The model file names no subsystems; reactions are grouped by the subsystem or pathway that their identifiers have in BiGG, VMH, KEGG or MetaCyc, so a group may be only a fragment of its pathway.

1. CDP-glycerol polyglycerophosphate glycerophosphotransferase (CDPGLYCGPT)
   N-Acetyl-beta-D-mannosaminyl-1,4-N-acetyl-D- glucosaminyldiphosphoundecaprenol + 45 CDPglycerol ⇌ 45 CMP + 45 proton + Prenol-45n teichoic acid  (cytosol)

2. D-alanine-polyphosphoribitol ligase (ALAPGPL)
   Prenol-45n teichoic acid + 45 D-alanine + 45 ATP → Prenol-45n teichoic acid-alanine substituted + 45 AMP + 45 Water + 45 Diphosphate  (cytosol)
   Genes: 585517.3.peg.1631 and 585517.3.peg.1632 and 585517.3.peg.1633 and 585517.3.peg.1634

3. Teichoic acid D-alanine substituted export (TECAAE)
   Peptidoglycan polymer (n-1 subunits) + Prenol-45n teichoic acid-alanine substituted ⇌ glycerol teichoic acid (n=45), linked, D-ala substituted + Undecaprenyl phosphate  (cytosol)

4. Teichoic acid glucose substituted export (TECAGE)
   Peptidoglycan polymer (n-1 subunits) + Prenol-45n teichoic acid-glucose substituted ⇌ glycerol teichoic acid (n=45), linked, glucose substituted + Undecaprenyl phosphate  (cytosol)

5. Teichoic acid unsubstituted export (TECAUE)
   Peptidoglycan polymer (n-1 subunits) + Prenol-45n teichoic acid ⇌ glycerol teichoic acid (n=45), linked, unsubstituted + Undecaprenyl phosphate  (cytosol)

6. Polyglycerol-phosphate alpha-glucosyltransferase (PGPGT)
   Prenol-45n teichoic acid + 45 UDPglucose ⇌ Prenol-45n teichoic acid-glucose substituted + 45 proton + 45 UDP  (cytosol)
   Genes: 585517.3.peg.486 and 585517.3.peg.487

7. Hexadecanoyl(palmitoyl)-glycerol-3-phosphate O-acyltransferase (HDG3PACT)
   Glycerol 3-phosphate + fa6coa,Iso-C16:0 CoA Isohexadecanoyl-CoA ⇌ 1-hexadecanoyl-sn-glycerol 3-phosphate + Coenzyme A  (cytosol)
   Genes: 585517.3.peg.1420 and 585517.3.peg.1421 and 585517.3.peg.1811

8. Peptidoglycan subunit synthesis (PEPGLY)
   Peptidoglycan polymer (n-1 subunits) + proton + Undecaprenyl-diphospho-N-acetylmuramoyl-(N-acetylglucosamine)-L-ala-D-glu-meso-2,6-diaminopimeloyl-D-ala-D-ala → Peptidoglycan polymer (n subunits) + Undecaprenyl diphosphate + Carbon dioxide  (cytosol)
   Genes: 585517.3.peg.1703 or 585517.3.peg.834

9. Tetradecanoyl-CoA(myristoyl)-glycerol-3-phosphate O-acyltransferase (TDG3PACT)
   Glycerol 3-phosphate + Tetradecanoyl-CoA (n-C14:0CoA) ⇌ 1-tetradecanoyl-sn-glycerol 3-phosphate + Coenzyme A  (cytosol)
   Genes: 585517.3.peg.1420 and 585517.3.peg.1421 and 585517.3.peg.1811

10. Myristoyl-lipoteichoic acid synthesis n=24 linked glucose substituted (TECA2S140)
   Myristoyllipoteichoic acid (n=24), linked, unsubstituted + 24 UDPglucose ⇌ Myristoyllipoteichoic acid (n=24), linked, glucose substituted + 24 proton + 24 UDP  (cytosol)
   Genes: 585517.3.peg.486 and 585517.3.peg.487

11. Palmitoyl-lipoteichoic acid synthesis n=24 linked glucose substituted (TECA2S160)
   Palmitoyllipoteichoic acid (n=24), linked, unsubstituted + 24 UDPglucose ⇌ Palmitoyllipoteichoic acid (n=24), linked, glucose substituted + 24 proton + 24 UDP  (cytosol)
   Genes: 585517.3.peg.486 and 585517.3.peg.487

12. Stearoyl-lipoteichoic acsd synthesis n=24 linked glucose substituted (TECA2S180)
   Stearoyllipoteichoic acid (n=24), linked, unsubstituted + 24 UDPglucose ⇌ Stearoyllipoteichoic acid (n=24), linked, glucose substituted + 24 proton + 24 UDP  (cytosol)
   Genes: 585517.3.peg.486 and 585517.3.peg.487

13. Anteisopentadecanoyl-lipoteichoic acid synthesis n=24 linked glucose substituted (TECA2SAI15)
   Anteisopentadecanoyllipoteichoic acid (n=24), linked, unsubstituted + 24 UDPglucose ⇌ Anteisopentadecanoyllipoteichoic acid (n=24), linked, glucose substituted + 24 proton + 24 UDP  (cytosol)
   Genes: 585517.3.peg.486 and 585517.3.peg.487

14. Anteisoheptadecanoyl-lipoteichoic acid synthesis n=24 linked glucose substituted (TECA2SAI17)
   Anteisoheptadecanoyllipoteichoic acid (n=24), linked, unsubstituted + 24 UDPglucose ⇌ Anteisoheptadecanoyllipoteichoic acid (n=24), linked, glucose substituted + 24 proton + 24 UDP  (cytosol)
   Genes: 585517.3.peg.486 and 585517.3.peg.487

15. Isotetradecanoyl-lipoteichoic acid synthesis n=24 linked glucose substituted (TECA2SI14)
   Isotetradecanoyllipoteichoic acid (n=24), linked, unsubstituted + 24 UDPglucose ⇌ Isotetradecanoyllipoteichoic acid (n=24), linked, glucose substituted + 24 proton + 24 UDP  (cytosol)
   Genes: 585517.3.peg.486 and 585517.3.peg.487

16. Isopentadecanoyl-lipoteichoic acid synthesis n=24 linked glucose substituted (TECA2SI15)
   Isopentadecanoyllipoteichoic acid (n=24), linked, unsubstituted + 24 UDPglucose ⇌ Isopentadecanoyllipoteichoic acid (n=24), linked, glucose substituted + 24 proton + 24 UDP  (cytosol)
   Genes: 585517.3.peg.486 and 585517.3.peg.487

17. Isohexadecanoyl-lipoteichoic acid synthesis n=24 linked glucose substituted (TECA2SI16)
   Isohexadecanoyllipoteichoic acid (n=24), linked, unsubstituted + 24 UDPglucose ⇌ Isohexadecanoyllipoteichoic acid (n=24), linked, glucose substituted + 24 proton + 24 UDP  (cytosol)
   Genes: 585517.3.peg.486 and 585517.3.peg.487

18. Isoheptadecanoyl-lipoteichoic acid synthesis n=24 linked glucose substituted (TECA2SI17)
   Isoheptadecanoyllipoteichoic acid (n=24), linked, unsubstituted + 24 UDPglucose ⇌ Isoheptadecanoyllipoteichoic acid (n=24), linked, glucose substituted + 24 proton + 24 UDP  (cytosol)
   Genes: 585517.3.peg.486 and 585517.3.peg.487

19. Myristoyl-lipoteichoic acid synthesis n=24 unlinked D-alanine substituted (TECA3S140)
   24 D-alanine + 24 ATP + Myristoyllipoteichoic acid (n=24), linked, unsubstituted → Myristoyllipoteichoic acid (n=24), linked, D-alanine substituted + 24 AMP + 24 Water + 24 Diphosphate  (cytosol)
   Genes: 585517.3.peg.1631

20. Palmitoyl-lipoteichoic acid synthesis n=24 unlinked D-alanine substituted (TECA3S160)
   24 D-alanine + 24 ATP + Palmitoyllipoteichoic acid (n=24), linked, unsubstituted → Palmitoyllipoteichoic acid (n=24), linked, D-alanine substituted + 24 AMP + 24 Water + 24 Diphosphate  (cytosol)
   Genes: 585517.3.peg.1631

21. Stearoyl-lipoteichoic acid synthesis n=24 unlinked D-alanine substituted (TECA3S180)
   24 D-alanine + 24 ATP + Stearoyllipoteichoic acid (n=24), linked, unsubstituted → Stearoyllipoteichoic acid (n=24), linked, D-alanine substituted + 24 AMP + 24 Water + 24 Diphosphate  (cytosol)
   Genes: 585517.3.peg.1631

22. Anteisopentadecanoyl-lipoteichoic acid synthesis n=24 unlinked D-alanine substituted (TECA3SAI15)
   Anteisopentadecanoyllipoteichoic acid (n=24), linked, unsubstituted + 24 D-alanine + 24 ATP → Anteisopentadecanoyllipoteichoic acid (n=24), linked, D-alanine substituted + 24 AMP + 24 Water + 24 Diphosphate  (cytosol)
   Genes: 585517.3.peg.1631

23. Anteisoheptadecanoyl-lipoteichoic acid synthesis n=24 unlinked D-alanine substituted (TECA3SAI17)
   Anteisoheptadecanoyllipoteichoic acid (n=24), linked, unsubstituted + 24 D-alanine + 24 ATP → Anteisoheptadecanoyllipoteichoic acid (n=24), linked, D-alanine substituted + 24 AMP + 24 Water + 24 Diphosphate  (cytosol)
   Genes: 585517.3.peg.1631

24. Isotetradecanoyl-lipoteichoic acid synthesis n=24 unlinked D-alanine substituted (TECA3SI14)
   24 D-alanine + 24 ATP + Isotetradecanoyllipoteichoic acid (n=24), linked, unsubstituted → Isotetradecanoyllipoteichoic acid (n=24), linked, D-alanine substituted + 24 AMP + 24 Water + 24 Diphosphate  (cytosol)
   Genes: 585517.3.peg.1631

25. Isopentadecanoyl-lipoteichoic acid synthesis n=24 unlinked D-alanine substituted (TECA3SI15)
   24 D-alanine + 24 ATP + Isopentadecanoyllipoteichoic acid (n=24), linked, unsubstituted → Isopentadecanoyllipoteichoic acid (n=24), linked, D-alanine substituted + 24 AMP + 24 Water + 24 Diphosphate  (cytosol)
   Genes: 585517.3.peg.1631

26. Isohexadecanoyl-lipoteichoic acid synthesis n=24 unlinked D-alanine substituted (TECA3SI16)
   24 D-alanine + 24 ATP + Isohexadecanoyllipoteichoic acid (n=24), linked, unsubstituted → Isohexadecanoyllipoteichoic acid (n=24), linked, D-alanine substituted + 24 AMP + 24 Water + 24 Diphosphate  (cytosol)
   Genes: 585517.3.peg.1631

27. Isoheptadecanoyl-lipoteichoic acid synthesis n=24 unlinked D-alanine substituted (TECA3SI17)
   24 D-alanine + 24 ATP + Isoheptadecanoyllipoteichoic acid (n=24), linked, unsubstituted → Isoheptadecanoyllipoteichoic acid (n=24), linked, D-alanine substituted + 24 AMP + 24 Water + 24 Diphosphate  (cytosol)
   Genes: 585517.3.peg.1631

28. Minor teichoic acid synthesis (n=30) (TECA4S)
   30 UDP-N-acetyl-D-galactosamine(2-) + Water + 30 UDPglucose ⇌ minor teichoic acid (acetylgalactosamine glucose phosphate, n=30) + 30 UDP + 30 UMP  (cytosol)